Cardiolipin Biosynthesis CL(16:0/23:0/i-24:0/25:0) (SMP0208301)

Organism: Homo sapiens
Category: Metabolic

Summary
Cardiolipin (CL) is an important component of the inner mitochondrial membrane where it constitutes about 20% of the total lipid composition. It is essential for the optimal function of numerous enzymes that are involved in mitochondrial energy metabolism (Wikipedia). Cardiolipin biosynthesis occurs mainly in the mitochondria, but there also exists an alternative synthesis route for CDP-diacylglycerol that takes place in the endoplasmic reticulum. This second route may supplement this pathway. All membrane-localized enzymes are coloured dark green in the image. First, dihydroxyacetone phosphate (or glycerone phosphate) from glycolysis is used by the cytosolic enzyme glycerol-3-phosphate dehydrogenase [NAD(+)] to synthesize sn-glycerol 3-phosphate. Second, the mitochondrial outer membrane enzyme glycerol-3-phosphate acyltransferase esterifies an acyl-group to the sn-1 position of sn-glycerol 3-phosphate to form 1-acyl-sn-glycerol 3-phosphate (lysophosphatidic acid or LPA). Third, the enzyme 1-acyl-sn-glycerol-3-phosphate acyltransferase converts LPA into phosphatidic acid (PA or 1,2-diacyl-sn-glycerol 3-phosphate) by esterifying an acyl-group to the sn-2 position of the glycerol backbone. PA is then transferred to the inner mitochondrial membrane to continue cardiolipin synthesis. Fourth, magnesium-dependent phosphatidate cytidylyltransferase catalyzes the conversion of PA into CDP-diacylglycerol. Fifth, CDP-diacylglycerol--glycerol-3-phosphate 3-phosphatidyltransferase synthesizes phosphatidylglycerophosphate (PGP). Sixth, phosphatidylglycerophosphatase and protein-tyrosine phosphatase dephosphorylates PGP to form phosphatidylglycerol (PG). Last, cardiolipin synthase catalyzes the synthesis of cardiolipin by transferring a phosphatidyl group from a second CDP-diacylglycerol to PG. It requires a divalent metal cation cofactor.

References
PMID 16678169, PMID 21173190, PMID 22409430, PMID 18238778, PMID 24549054, PMID 7772607, PMID 14702039, PMID 17974005